Folate metabolism in Edwardsiella tarda DT
Subsystem of AGORA2 Edwardsiella tarda DT, a genome-scale metabolic model of Edwardsiella tarda DT, version 2.01. It holds 28 reactions and 37 genes.

1. 4-amino-4-deoxychorismate synthase (ADCS), EC 2.6.1.85
   chorismate + L-glutamine → 4-amino-4-deoxychorismate + L-glutamate  (cytosol)
   Genes: ETDT_RS08200 or ETDT_RS04515 or ETDT_RS14480 or WP_035602388.1

2. 4-aminobenzoate synthase (ADCL), EC 4.1.3.38
   4-amino-4-deoxychorismate → 4-Aminobenzoate + H+ + Pyruvate  (cytosol)
   Genes: WP_035603292.1 or ETDT_RS05385 or WP_035603289.1

3. dihydropteroate synthase (DHPS), EC 2.5.1.15
   2-Amino-4-hydroxy-6-hydroxymethyl-7,8-dihydropteridine + 4-Aminobenzoate → Dihydropteroate + H2O  (cytosol)
   Genes: (ETDT_RS15655 or WP_035607259.1) or aroA [WP_005287526.1]

4. dihydrofolate synthase (DHFS), EC 6.3.2.12
   ATP + Dihydropteroate + L-glutamate → ADP + 7,8-Dihydrofolate + H+ + phosphate  (cytosol)
   Genes: ETDT_RS16515 and ETDT_RS16515

5. dihydrofolate reductase (DHFOR2), EC 1.5.1.3
   7,8-Dihydrofolate + NADP+ ⇌ Folate + NADPH  (cytosol)
   Genes: ETDT_RS14805 or (ETDT_RS05785 or WP_035603442.1 or ETDT_RS00015)

6. Dihydrofolate Reductase (DHFR), EC 1.5.1.3
   7,8-Dihydrofolate + H+ + NADPH ⇌ NADP+ + 5,6,7,8-Tetrahydrofolate  (cytosol)
   Genes: ETDT_RS14805 or (ETDT_RS05785 or WP_035603442.1 or ETDT_RS00015)

7. 5-Formyltetrahydrofolate:L-glutamate N-formiminotransferase (5MTHFGLUNFT)
   5-formyltetrahydrofolate(2-) + L-glutamate ⇌ H+ + N-Formyl-L-glutamate + 5,6,7,8-Tetrahydrofolate  (cytosol)
   Genes: ETDT_RS09610 or fmt [WP_005290336.1]

8. TetrahydrofolateL-glutamate gamma-ligase (ADP-forming) (FPGS_tm), EC 6.3.2.17
   ATP + L-glutamate + 5,6,7,8-Tetrahydrofolate → ADP + H+ + phosphate + Tetrahydrofolyl-[Glu](2)  (cytosol)
   Genes: ETDT_RS16515 and ETDT_RS16515

9. Formate-Tetrahydrofolate Ligase (FTHFL), EC 6.3.2.17
   ATP + Formate + 5,6,7,8-Tetrahydrofolate → 10-Formyltetrahydrofolate + ADP + phosphate  (cytosol)
   Genes: ETDT_RS05520 or WP_035603331.1

10. Folylpolyglutamate Synthetase (10Fthf) (FPGS7), EC 6.3.2.17
   10-Formyltetrahydrofolate + ATP + 4 L-glutamate → 10-formyltetrahydrofolate-[Glu](5) + ADP + 3 H2O + H+ + phosphate  (cytosol)
   Genes: ETDT_RS16515 and ETDT_RS16515

11. formyltetrahydrofolate deformylase (FTHFD), EC 3.5.1.10
   10-Formyltetrahydrofolate + H2O → Formate + H+ + 5,6,7,8-Tetrahydrofolate  (cytosol)
   Genes: ETDT_RS09720 or WP_035604924.1

12. Glutamate formiminotransferase (EC 2.1.2.5) @ Glutamate formyltransferase (GLUFORT)
   5-Formiminotetrahydrofolate + L-glutamate ⇌ N-Formimidoyl-L-glutamate + H+ + 5,6,7,8-Tetrahydrofolate  (cytosol)
   Genes: ETDT_RS09610 or fmt [WP_005290336.1]

13. Glycine Cleavage System (GLYCL), EC 2.1.2.10
   Glycine + NAD+ + 5,6,7,8-Tetrahydrofolate → CO2 + 5,10-Methylenetetrahydrofolate + NADH + Ammonium  (cytosol)
   Genes: WP_035607598.1 or (WP_035606612.1 or ETDT_RS13880)

14. methylenetetrahydrofolate reductase NADPH2 (METFR), EC 1.5.1.20
   5-Methyltetrahydrofolate + NADP+ ⇌ 2 H+ + 5,10-Methylenetetrahydrofolate + NADPH  (cytosol)
   Genes: metF [WP_005297426.1] or ETDT_RS04700

15. Methylenetetrahydrofolate Dehydrogenase (NADP) (MTHFD), EC 1.5.1.5
   5,10-Methylenetetrahydrofolate + NADP+ ⇌ 5,10-Methenyltetrahydrofolate + NADPH  (cytosol)
   Genes: ETDT_RS16300 and ETDT_RS16300

16. aminomethyltransferase (FOMETR)
   5-formyltetrahydrofolate(2-) + H+ ⇌ H2O + 5,10-Methenyltetrahydrofolate  (cytosol)
   Genes: ETDT_RS13880 or WP_035606612.1

17. Methenyltetrahydrofolate Cyclohydrolase (MTHFC), EC 3.5.4.9
   H2O + 5,10-Methenyltetrahydrofolate ⇌ 10-Formyltetrahydrofolate + H+  (cytosol)
   Genes: (WP_035603331.1 or ETDT_RS05520) or (ETDT_RS16300 and ETDT_RS16300)

18. rxn03005 (THFHL)
   N2-Formyl-N1-(5-phospho-D-ribosyl)glycinamide + 2 H+ + 5,6,7,8-Tetrahydrofolate ⇌ N1-(5-Phospho-D-ribosyl)glycinamide + H2O + 5,10-Methenyltetrahydrofolate  (cytosol)
   Genes: WP_035606612.1 or ETDT_RS13880

19. dihydropteroate synthase (FOLD3), EC 2.5.1.15
   2-Amino-4-hydroxy-6-hydroxymethyl-7,8-dihydropteridine diphosphate + 4-Aminobenzoate → Dihydropteroate + Diphosphate  (cytosol)
   Genes: (ETDT_RS15655 or WP_035607259.1) or aroA [WP_005287526.1]

20. alkaline phosphatase (Dihydroneopterin) (AKP1), EC 3.1.3.1
   7,8-dihydroneopterin 3-triphosphate(4-) + 3 H2O → Dihydroneopterin + 2 H+ + 3 phosphate  (cytosol)
   Genes: ETDT_RS07450 or WP_035604075.1

21. dihydroneopterin aldolase (DHNPA), EC 4.1.2.25
   Dihydroneopterin → 2-Amino-4-hydroxy-6-hydroxymethyl-7,8-dihydropteridine + glycolaldehyde  (cytosol)
   Genes: ETDT_RS15950

22. 2-amino-4-hydroxy-6-hydroxymethyldihydropteridine diphosphokinase (HPPK), EC 2.7.6.3
   2-Amino-4-hydroxy-6-hydroxymethyl-7,8-dihydropteridine + ATP → 2-Amino-4-hydroxy-6-hydroxymethyl-7,8-dihydropteridine diphosphate + AMP + H+  (cytosol)
   Genes: ETDT_RS11795

23. Meso-diaminopimelate D-dehydrogenase (DAPMDH), EC 1.4.1.16
   meso-2,6-Diaminoheptanedioate + H2O + NADP+ ⇌ H+ + L-2-Amino-6-oxopimelate + NADPH + Ammonium  (cytosol)
   Genes: WP_035602951.1

24. 5-Formethyltetrahydrofolate Cyclo-Ligase (FTHFCL), EC 6.3.3.2
   5-formyltetrahydrofolate(2-) + ATP → ADP + 5,10-Methenyltetrahydrofolate + phosphate  (cytosol)
   Genes: ETDT_RS07165 or K8O98_RS15940 [WP_035596555.1]

25. GTP 7, 8-8, 9-Dihydrolase (r0120), EC 3.5.4.16
   GTP + H2O → Formamidopyrimidine nucleoside triphosphate  (cytosol)
   Genes: ETDT_RS06100 or (WP_035602793.1 or ETDT_RS03585)

26. Formamidopyrimidine Nucleoside Triphosphate 7, 8-8, 9-Dihydrolase (r0775), EC 3.5.4.16
   Formamidopyrimidine nucleoside triphosphate + H2O → 2,5-Diaminopyrimidine nucleoside triphosphate + Formate + H+  (cytosol)
   Genes: ETDT_RS06100 or (ETDT_RS03585 or WP_035602793.1)

27. GTP 7, 8-8, 9-Dihydrolase (r0777), EC 3.5.4.16
   2,5-Diaminopyrimidine nucleoside triphosphate → 2,5-Diamino-6-(5-triphosphoryl-3,4-trihydroxy-2-oxopentyl)- amino-4-oxopyrimidine  (cytosol)
   Genes: ETDT_RS06100 or (WP_035602793.1 or ETDT_RS03585)

28. 2-Amino-4-Hydroxy-6- (Erythro-1, 2, 3-Trihydroxypropyl) Dihydropteridine Triphosphate 7, 8-8, 9-Dihydrolase (r0708), EC 3.5.4.16
   7,8-dihydroneopterin 3-triphosphate(4-) + H2O → 2,5-Diamino-6-(5-triphosphoryl-3,4-trihydroxy-2-oxopentyl)- amino-4-oxopyrimidine  (cytosol)
   Genes: ETDT_RS06100 or (ETDT_RS03585 or WP_035602793.1)